# Cardiolipin Biosynthesis CL(15:0/i-18:0/23:0/23:0) (SMP0205362)

Organism: Homo sapiens
Category: Metabolic

## Summary
Cardiolipin (CL) is an important component of the inner mitochondrial membrane where it constitutes about 20% of the total lipid composition. It is essential for the optimal function of numerous enzymes that are involved in mitochondrial energy metabolism (Wikipedia). Cardiolipin biosynthesis occurs mainly in the mitochondria, but there also exists an alternative synthesis route for CDP-diacylglycerol that takes place in the endoplasmic reticulum. This second route may supplement this pathway. All membrane-localized enzymes are coloured dark green in the image. First, dihydroxyacetone phosphate (or glycerone phosphate) from glycolysis is used by the cytosolic enzyme glycerol-3-phosphate dehydrogenase [NAD(+)] to synthesize sn-glycerol 3-phosphate. Second, the mitochondrial outer membrane enzyme glycerol-3-phosphate acyltransferase esterifies an acyl-group to the sn-1 position of sn-glycerol 3-phosphate to form 1-acyl-sn-glycerol 3-phosphate (lysophosphatidic acid or LPA). Third, the enzyme 1-acyl-sn-glycerol-3-phosphate acyltransferase converts LPA into phosphatidic acid (PA or 1,2-diacyl-sn-glycerol 3-phosphate) by esterifying an acyl-group to the sn-2 position of the glycerol backbone. PA is then transferred to the inner mitochondrial membrane to continue cardiolipin synthesis. Fourth, magnesium-dependent phosphatidate cytidylyltransferase catalyzes the conversion of PA into CDP-diacylglycerol. Fifth, CDP-diacylglycerol--glycerol-3-phosphate 3-phosphatidyltransferase synthesizes phosphatidylglycerophosphate (PGP). Sixth, phosphatidylglycerophosphatase and protein-tyrosine phosphatase dephosphorylates PGP to form phosphatidylglycerol (PG). Last, cardiolipin synthase catalyzes the synthesis of cardiolipin by transferring a phosphatidyl group from a second CDP-diacylglycerol to PG. It requires a divalent metal cation cofactor.

## References
PMID 16678169, PMID 21173190, PMID 22409430, PMID 16460752, PMID 24549054, PMID 7772607, PMID 14702039, PMID 17974005